One subsystem of Path2Models BMID000000142721, a genome-scale metabolic model of Burkholderia pseudomallei 1026b: 1 reaction and 4 genes.
The model assigns no subsystems; reactions are grouped by the KEGG pathway of their KEGG reaction, so a group may be only a fragment of its pathway. Arrows are two-way because the pipeline did not curate directions.

reaction | equation | compartment | EC | gene rule | PMID
R05440 | H(+) + NADH(2-) + ethylbenzene + dioxygen <-> cis-1,2-dihydro-3-ethylcatechol + NAD(+) | intracellular | 1.14.12.- | BP1026B_II0981 or BP1026B_II0993 or BP1026B_II2024 or BP1026B_II2025 | -

Subsystem: Ethylbenzene degradation